# Cardiolipin Biosynthesis CL(i-12:0/i-18:0/i-13:0/i-18:0) (SMP0053139, PW054047)

Organism: Homo sapiens
Category: Disease

## Description
Cardiolipin (CL) is an important component of the inner mitochondrial membrane where it constitutes about 20% of the total lipid composition. It is essential for the optimal function of numerous enzymes that are involved in mitochondrial energy metabolism. (Wikipedia) Cardiolipin biosynthesis occurs mainly in the mitochondria, but there also exists an alternative synthesis route for CDP-diacylglycerol that takes place in the endoplasmic reticulum. This second route may supplement this pathway. All membrane-localized enzymes are coloured dark green in the image. First, dihydroxyacetone phosphate (or glycerone phosphate) from glycolysis is used by the cytosolic enzyme glycerol-3-phosphate dehydrogenase [NAD(+)] to synthesize sn-glycerol 3-phosphate. Second, the mitochondrial outer membrane enzyme glycerol-3-phosphate acyltransferase esterifies an acyl-group to the sn-1 position of sn-glycerol 3-phosphate to form 1-acyl-sn-glycerol 3-phosphate (lysophosphatidic acid or LPA). Third, the enzyme 1-acyl-sn-glycerol-3-phosphate acyltransferase converts LPA into phosphatidic acid (PA or 1,2-diacyl-sn-glycerol 3-phosphate) by esterifying an acyl-group to the sn-2 position of the glycerol backbone. PA is then transferred to the inner mitochondrial membrane to continue cardiolipin synthesis. Fourth, magnesium-dependent phosphatidate cytidylyltransferase catalyzes the conversion of PA into CDP-diacylglycerol. Fifth, CDP-diacylglycerol--glycerol-3-phosphate 3-phosphatidyltransferase synthesizes phosphatidylglycerophosphate (PGP). Sixth, phosphatidylglycerophosphatase and protein-tyrosine phosphatase dephosphorylates PGP to form phosphatidylglycerol (PG). Last, cardiolipin synthase catalyzes the synthesis of cardiolipin by transferring a phosphatidyl group from a second CDP-diacylglycerol to PG. It requires a divalent metal cation cofactor. Newly synthesized cardiolipins undergo remodeling, a process carried out by the enzyme tafazzin. A mutated tafazzin gene disrupts this post-synthetic remodeling and causes Barth syndrome (BTHS), an X-linked human disease (PMID: 16973164). BTHS patients seem to lack acyl specificity and consequently, many potential cardiolipin species can exist (PMID: 16226238).

## Steps
1. NADH + Dihydroxyacetone phosphate + Hydrogen Ion => NAD + Glycerol 3-phosphate; enzyme: Glycerol-3-phosphate dehydrogenase [NAD(+)], cytoplasmic (GPD1)
2. Isododecanoyl-CoA + Glycerol 3-phosphate => Coenzyme A + LPA(i-12:0/0:0); enzyme: Glycerol-3-phosphate acyltransferase 1, mitochondrial (GPAM)
3. LPA(i-12:0/0:0) + Isooctadecanoyl-CoA => Coenzyme A + PA(i-12:0/i-18:0); enzyme: 1-acyl-sn-glycerol-3-phosphate acyltransferase epsilon (AGPAT5)
4. Cytidine triphosphate + PA(i-12:0/i-18:0) => CDP-DG(i-12:0/i-18:0) + Pyrophosphate; enzyme: Phosphatidate cytidylyltransferase 2 (CDS2); EC 2.7.7.41
5. CDP-DG(i-12:0/i-18:0) + Glycerol 3-phosphate => Cytidine monophosphate + PGP(i-12:0/i-18:0); enzyme: CDP-diacylglycerol--glycerol-3-phosphate 3-phosphatidyltransferase, mitochondrial (PGS1); EC 2.7.8.5
6. Water + PGP(i-12:0/i-18:0) => PG(i-12:0/i-18:0) + Phosphate; enzyme: Phosphatidylglycerophosphatase and protein-tyrosine phosphatase 1 (PTPMT1)
7. CDP-DG(i-13:0/i-18:0) + PG(i-12:0/i-18:0) => Cytidine monophosphate + CL(i-12:0/i-18:0/i-13:0/i-18:0); enzyme: Cardiolipin synthase (CRLS1)

## Linked pathways
Glycolysis via Dihydroxyacetone phosphate

## Proteins
Phosphatidate cytidylyltransferase 2 (CDS2, O95674); Cardiolipin synthase (CRLS1, Q9UJA2); CDP-diacylglycerol--glycerol-3-phosphate 3-phosphatidyltransferase, mitochondrial (PGS1, Q32NB8); Glycerol-3-phosphate acyltransferase 1, mitochondrial (GPAM, Q9HCL2); Glycerol-3-phosphate dehydrogenase [NAD(+)], cytoplasmic (GPD1, P21695); Phosphatidylglycerophosphatase and protein-tyrosine phosphatase 1 (PTPMT1, Q8WUK0); 1-acyl-sn-glycerol-3-phosphate acyltransferase epsilon (AGPAT5, Q9NUQ2)

## Metabolites
CDP-DG(i-12:0/i-18:0); CDP-DG(i-13:0/i-18:0); CL(i-12:0/i-18:0/i-13:0/i-18:0); Coenzyme A; Cytidine monophosphate; Cytidine triphosphate; Dihydroxyacetone phosphate; Glycerol 3-phosphate; Hydrogen Ion; Isododecanoyl-CoA; Isooctadecanoyl-CoA; LPA(i-12:0/0:0); NAD; NADH; PA(i-12:0/i-18:0); PG(i-12:0/i-18:0); PGP(i-12:0/i-18:0); Phosphate; Pyrophosphate; Water

## References
PMID 16678169, PMID 21173190, PMID 22409430, PMID 18238778, PMID 16460752, PMID 24549054, PMID 7772607, PMID 14702039, PMID 17974005